acetate conversion to acetyl-CoA in an organism or community that the file does not name
Subsystem of filtered-Reactions.tbl (DriesClose/Validation-PaRMMoSaHN), a genome-scale metabolic model of an organism or community that the file does not name. It holds 3 reactions.

reaction | equation | compartment | EC | gene rule | PMID
Acetate:CoA ligase (AMP-forming) | ATP + CoA + Acetate -> PPi + H+ + AMP + Acetyl-CoA | cytosol | 6.2.1.1 | - | -
ATP:acetate adenylyltransferase | ATP + Acetate -> PPi + Acetyl adenylate | cytosol | 6.2.1.1 | - | -
acetyl adenylate:CoA acetyltransferase | CoA + Acetyl adenylate -> H+ + AMP + Acetyl-CoA | cytosol | 6.2.1.1 | - | -